Aromatic Acid Breakdown in an organism or community that the file does not name
Subsystem of SRR9220484.asm1 (Gibbons-Lab/2021_microbiome_course_data), a genome-scale metabolic model of an organism or community that the file does not name. It holds 5 reactions and 10 genes.
The model file names no subsystems; reactions are grouped by the subsystem or pathway that their identifiers have in BiGG, VMH, KEGG or MetaCyc, so a group may be only a fragment of its pathway.

reaction | equation | compartment | EC | gene rule | PMID
3HOXPACt2pp: HPA permease | 3 Hydroxyphenylacetic acid C8H8O3 [periplasm] + H+ [periplasm] => 3 Hydroxyphenylacetic acid C8H8O3 [cytosol] + H+ [cytosol] | several | - | k141_72_178 | -
3HPAOX: HPA monooxygenase | 3 Hydroxyphenylacetic acid C8H8O3 + H+ + NADH + O2 => 3-4-Dihydroxyphenylacetate + H2O + NAD+ | cytosol | 1.14.13.3, 1.14.14.9 | k141_72_175 and k141_72_176 | -
4HALDD: Aldehyde dehydrogenase  4 hydroxyphenylacetaldehyde  NAD | 4-Hydroxyphenylacetaldehyde + H2O + NAD+ <=> 4-Hydroxyphenylacetate + 2 H+ + NADH | cytosol | 1.2.1.53 | k141_104_172 or k141_109_37 | -
OPETDC: OPET decarboxylase | 5-Carboxy-2-oxohept-3-enedioate + H+ => 2-Hydroxyhepta-2-4-dienedioate + CO2 | cytosol | - | k141_72_184 | -
PACt1: Phenylacetic acid transport via outer membrane porin | Phenylacetic acid [extracellular space] <=> Phenylacetic acid [periplasm] | several | - | k141_128_165 or k141_48_9 or k141_70_22 or k141_74_5 | -

Genes: k141_72_178, k141_72_175, k141_72_176, k141_104_172, k141_109_37, k141_72_184, k141_128_165, k141_48_9, k141_70_22, k141_74_5